N-acetyl-D-galactosamine degradation in Treponema bryantii NK4A124
Subsystem of Treponema_bryantii_NK4A124_[TrebryNK4A124_FD] (thh32/MiMiC2), a genome-scale metabolic model of Treponema bryantii NK4A124. It holds 3 reactions and 3 genes.

1. N-Acetyl-D-glucosamine-6-phosphate amidohydrolase (rxn01484_c0), EC 3.5.1.25, 3.5.1.80
   H2O + N-Acetyl-D-glucosamine 6-phosphate => Acetate + D-Glucosamine phosphate  (cytosol)
   Genes: scaffold00002_320960_319872

2. N-Acetyl-D-galactosamine 6-phosphate amidohydrolase (rxn03504_c0), EC 3.5.1.25, 3.5.1.80
   H2O + N-Acetyl-D-galactosamine 6-phosphate <=> Acetate + D-Galactosamine 6-phosphate  (cytosol)
   Genes: scaffold00002_320960_319872

3. ATP:D-tagatose-6-phosphate 1-phosphotransferase (rxn02314_c0), EC 2.7.1.11
   ATP + D-Tagatose 6-phosphate => H+ + ADP + D-Tagatose 1,6-biphosphate  (cytosol)
   Genes: scaffold00013_56455_55448 or scaffold00018_40955_39648

Genes: scaffold00002_320960_319872, scaffold00013_56455_55448, scaffold00018_40955_39648